Cardiolipin Biosynthesis CL(11:0/12:0/i-20:0/21:0) (SMP0224973, PW226667)

Organism: Homo sapiens
Category: Metabolite Pathway / Metabolic

Summary
Cardiolipin (CL) is an important component of the inner mitochondrial membrane where it constitutes about 20% of the total lipid composition. It is essential for the optimal function of numerous enzymes that are involved in mitochondrial energy metabolism (Wikipedia). Cardiolipin biosynthesis occurs mainly in the mitochondria, but there also exists an alternative synthesis route for CDP-diacylglycerol that takes place in the endoplasmic reticulum. This second route may supplement this pathway. All membrane-localized enzymes are coloured dark green in the image. First, dihydroxyacetone phosphate (or glycerone phosphate) from glycolysis is used by the cytosolic enzyme glycerol-3-phosphate dehydrogenase [NAD(+)] to synthesize sn-glycerol 3-phosphate. Second, the mitochondrial outer membrane enzyme glycerol-3-phosphate acyltransferase esterifies an acyl-group to the sn-1 position of sn-glycerol 3-phosphate to form 1-acyl-sn-glycerol 3-phosphate (lysophosphatidic acid or LPA). Third, the enzyme 1-acyl-sn-glycerol-3-phosphate acyltransferase converts LPA into phosphatidic acid (PA or 1,2-diacyl-sn-glycerol 3-phosphate) by esterifying an acyl-group to the sn-2 position of the glycerol backbone. PA is then transferred to the inner mitochondrial membrane to continue cardiolipin synthesis. Fourth, magnesium-dependent phosphatidate cytidylyltransferase catalyzes the conversion of PA into CDP-diacylglycerol. Fifth, CDP-diacylglycerol--glycerol-3-phosphate 3-phosphatidyltransferase synthesizes phosphatidylglycerophosphate (PGP). Sixth, phosphatidylglycerophosphatase and protein-tyrosine phosphatase dephosphorylates PGP to form phosphatidylglycerol (PG). Last, cardiolipin synthase catalyzes the synthesis of cardiolipin by transferring a phosphatidyl group from a second CDP-diacylglycerol to PG. It requires a divalent metal cation cofactor.

References
PMID 16678169, PMID 21173190, PMID 22409430, PMID 16460752, PMID 24549054, PMID 7772607, PMID 14702039, PMID 17974005